output_orthofinder_from_ec042 (PaulineGHG/aucomana): L-homoserine biosynthesis
Organism: an organism or community that the file does not name
3 reactions and 4 genes.

reaction | equation | compartment | EC | gene rule | PMID
aspartate-semialdehyde dehydrogenase | NADP+ + L-aspartate 4-semialdehyde + phosphate <=> L-aspartyl-4-phosphate + NADPH + H+ | cytosol | - | ECIAI1_3579 | -
bifunctional aspartokinase/homoserine dehydrogenase II] | L-aspartate + ATP => L-aspartyl-4-phosphate + ADP | cytosol | - | (ECIAI1_4149) or (ECIAI1_0002) or (ECIAI1_4249) | -
bifunctional aspartokinase/homoserine dehydrogenase II] | L-aspartate 4-semialdehyde + NAD(P)H + H+ => L-homoserine + NAD(P)+ | cytosol | - | (ECIAI1_4149) or (ECIAI1_0002) | -

Genes: ECIAI1_3579, ECIAI1_4149, ECIAI1_0002, ECIAI1_4249